Reactions with no subsystem in an organism or community that the file does not name (part 1 of 3)
Subsystem of Klebsiella_1 (cgj-tang/MAMBO_MCMC_run), a genome-scale metabolic model of an organism or community that the file does not name. It holds 416 reactions and 312 genes.

1. Lysophospholipase L2 (2-acylglycerophosphoglycerol, n-C18:1) (rxn08851_c0), EC 3.1.1.5
   H2O + 2-Acyl-sn-glycero-3-phosphoglycerol octadec-11-enoyl <-> H+ + Glycerophosphoglycerol + octadecenoate  (cytosol_0)
   Genes: kb|g.2716.peg.4872

2. Lysophospholipase L1 (2-acylglycerophosphoglycerol, n-C16:1) (periplasm) (rxn08814_c0), EC 3.1.1.5
   H2O + 1-Acyl-sn-glycero-3-phosphoglycerol hexadec-9-enoyl <-> H+ + Glycerophosphoglycerol + hexadecenoate  (cytosol_0)
   Genes: kb|g.2716.peg.4872

3. Lysophospholipase L1 (2-acylglycerophosphoglycerol, n-C18:1) (periplasm) (rxn08816_c0), EC 3.1.1.5
   H2O + 1-Acyl-sn-glycero-3-phosphoglycerol octadec-11-enoyl <-> H+ + Glycerophosphoglycerol + octadecenoate  (cytosol_0)
   Genes: kb|g.2716.peg.4872

4. Lysophospholipase L1 (2-acylglycerophosphoglycerol, n-C14:1) (periplasm) (rxn08812_c0), EC 3.1.1.5
   H2O + 1-Acyl-sn-glycero-3-phosphoglycerol tetradec-7-enoyl <-> H+ + Glycerophosphoglycerol + tetradecenoate  (cytosol_0)
   Genes: kb|g.2716.peg.4872

5. Glycerophosphodiester phosphodiesterase (Glycerophosphoglycerol) (rxn08669_c0), EC 3.1.4.46
   H2O + Glycerophosphoglycerol <-> Glycerol-3-phosphate + Glycerol  (cytosol_0)
   Genes: (kb|g.2716.peg.429) or ((kb|g.2716.peg.3407) or (kb|g.2716.peg.2928))

6. Lysophospholipase L1 (2-acylglycerophosphotidate, n-C16:1) (periplasm) (rxn08800_c0), EC 3.1.1.5
   H2O + 1-hexadec-9-enoyl-sn-glycerol 3-phosphate <-> H+ + Glycerol-3-phosphate + hexadecenoate  (cytosol_0)
   Genes: kb|g.2716.peg.4872

7. Lysophospholipase L2 (2-acylglycerophosphotidate, n-C18:1) (rxn08823_c0), EC 3.1.1.5
   H2O + 2-octadec-11-enoyl-sn-glycerol 3-phosphate <-> H+ + Glycerol-3-phosphate + octadecenoate  (cytosol_0)
   Genes: kb|g.2716.peg.4872

8. isoheptadecanoyl-CDPdiacylglycerol:sn-glycerol-3-phosphate 3-phosphatidyltransferase (rxn10259_c0), EC 2.7.8.5
   Glycerol-3-phosphate + CDP-1,2-diisoheptadecanoylglycerol <-> CMP + Diisoheptadecanoylphosphatidylglycerophosphate  (cytosol_0)
   Genes: kb|g.2716.peg.127

9. isoheptadecanoyl-Phosphatidylglycerophosphate phosphohydrolase (rxn10265_c0), EC 3.1.3.27
   H2O + Diisoheptadecanoylphosphatidylglycerophosphate -> Phosphate + H+ + Diisoheptadecanoylphosphatidylglycerol  (cytosol_0)
   Genes: (kb|g.2716.peg.2500) or (kb|g.2716.peg.3465)

10. isoheptadecanoyl-cardiolipin synthase (rxn10337_c0)
   2 Diisoheptadecanoylphosphatidylglycerol <-> Glycerol + Isoheptadecanoylcardiolipin (B. subtilis)  (cytosol_0)
   Genes: (kb|g.2716.peg.1336) or (kb|g.2716.peg.2883)

11. isopentadecanoyl-cardiolipin synthase (rxn10340_c0)
   2 Diisopentadecanoylphosphatidylglycerol <-> Glycerol + Isopentadecanoylcardiolipin (B. subtilis)  (cytosol_0)
   Genes: (kb|g.2716.peg.1336) or (kb|g.2716.peg.2883)

12. palmitoyl-cardiolipin synthase (rxn10334_c0)
   2 Phosphatidylglycerol dihexadecanoyl <-> Glycerol + Palmitoylcardiolipin (B. subtilis)  (cytosol_0)
   Genes: (kb|g.2716.peg.1336) or (kb|g.2716.peg.2883)

13. anteisoheptadecanoyl-cardiolipin synthase (rxn10338_c0)
   2 Dianteisoheptadecanoylphosphatidylglycerol <-> Glycerol + Anteisoheptadecanoylcardiolipin (B. subtilis)  (cytosol_0)
   Genes: (kb|g.2716.peg.1336) or (kb|g.2716.peg.2883)

14. anteisopentadecanoyl-cardiolipin synthase (rxn10341_c0)
   2 Dianteisopentadecanoylphosphatidylglycerol <-> Glycerol + Anteisopentadecanoylcardiolipin (B. subtilis)  (cytosol_0)
   Genes: (kb|g.2716.peg.1336) or (kb|g.2716.peg.2883)

15. myristoyl-cardiolipin synthase (rxn10335_c0)
   2 Phosphatidylglycerol ditetradecanoyl <-> Glycerol + Myristoylcardiolipin (B. subtilis)  (cytosol_0)
   Genes: (kb|g.2716.peg.1336) or (kb|g.2716.peg.2883)

16. isohexadecanoyl-cardiolipin synthase (rxn10342_c0)
   2 Diisohexadecanoylphosphatidylglycerol <-> Glycerol + Isohexadecanoylcardiolipin (B. subtilis)  (cytosol_0)
   Genes: (kb|g.2716.peg.1336) or (kb|g.2716.peg.2883)

17. isotetradecanoyl-cardiolipin synthase (rxn10339_c0)
   2 Diisotetradecanoylphosphatidylglycerol <-> Glycerol + Isotetradecanoylcardiolipin (B. subtilis)  (cytosol_0)
   Genes: (kb|g.2716.peg.1336) or (kb|g.2716.peg.2883)

18. stearoyl-cardiolipin synthase (rxn10336_c0)
   2 Phosphatidylglycerol dioctadecanoyl <-> Glycerol + Stearoylcardiolipin (B. subtilis)  (cytosol_0)
   Genes: (kb|g.2716.peg.1336) or (kb|g.2716.peg.2883)

19. GramNegativeBiomass auto biomass (biomass0)
   35.5403 H2O + 40.1102 ATP + 0.00309647 NAD + 0.00309647 NADP + 0.00309647 CoA + 0.00309647 FAD + 0.00309647 Pyridoxal phosphate + 0.00309647 S-Adenosyl-L-methionine + 0.219088 L-Glutamate + 0.00309647 Heme + 0.00309647 Mn2+ + 0.50987 Glycine + 0.00309647 Zn2+ + 0.427934 L-Alanine + 0.135407 GTP + 0.285438 L-Lysine + 0.200831 L-Aspartate + 0.00309647 GSH + 0.00309647 Sulfate + 0.246697 L-Arginine + 0.0841036 CTP + 0.219088 L-Glutamine + 0.179456 L-Serine + 0.00309647 TPP + 0.00309647 Cu2+ + 0.127801 L-Methionine + 0.0908319 UTP + 0.00309647 Ca2+ + 0.0472019 L-Tryptophan + 0.154519 L-Phenylalanine + 0.120677 L-Tyrosine + 0.0761465 L-Cysteine + 0.00309647 Tetrahydrofolate + 0.00309647 Cl- + 0.375389 L-Leucine + 0.0135915 dATP + 0.00309647 Putrescine + 0.0792636 L-Histidine + 0.184355 L-Proline + 0.200831 L-Asparagine + 0.00309647 Co2+ + 0.352233 L-Valine + 0.211073 L-Threonine + 0.00309647 Calomide + 0.00309647 10-Formyltetrahydrofolate + 0.00309647 K+ + 0.00309647 Riboflavin + 0.0184473 dGTP + 0.00309647 Mg + 0.00309647 Spermidine + 0.241799 L-Isoleucine + 0.00309647 5-Methyltetrahydrofolate + 0.0184473 dCTP + 0.0135915 TTP + 0.00309647 Siroheme + 0.0250106 Bactoprenyl diphosphate + 0.00309647 Fe2+ + 0.00309647 fe3 + 0.00309647 ACP + 0.00309647 2-Demethylmenaquinone 8 + 0.0250106 core oligosaccharide lipid A + 0.00309647 Menaquinone 8 + 0.010648 phosphatidylethanolamine dioctadecanoyl + 0.010648 Phosphatidylglycerol dioctadecanoyl + 0.00309647 Ubiquinone-8 + 0.0250106 Peptidoglycan polymer (n subunits) + 0.010648 Diisoheptadecanoylphosphatidylethanolamine + 0.010648 Dianteisoheptadecanoylphosphatidylethanolamine + 0.010648 Diisoheptadecanoylphosphatidylglycerol + 0.010648 Dianteisoheptadecanoylphosphatidylglycerol + 0.010648 Stearoylcardiolipin (B. subtilis) + 0.010648 Isoheptadecanoylcardiolipin (B. subtilis) + 0.010648 Anteisoheptadecanoylcardiolipin (B. subtilis) + Protein biosynthesis + DNA replication + RNA transcription -> 40 ADP + 39.9969 Phosphate + 0.484596 PPi + 40 H+ + 0.00309647 Dimethylbenzimidazole + 0.00309647 Cobinamide + Biomass + 0.00309647 apo-ACP + 0.0250106 Peptidoglycan polymer (n-1 subunits)  (cytosol_0)

20. Peptidoglycan subunit synthesis (rxn10199_c0)
   Undecaprenyl-diphospho-N-acetylmuramoyl--N-acetylglucosamine-L-ala-D-glu-meso-2-6-diaminopimeloyl-D-ala-D-ala + Peptidoglycan polymer (n-1 subunits) <-> Bactoprenyl diphosphate + Peptidoglycan polymer (n subunits)  (cytosol_0)
   Genes: (kb|g.2716.peg.3979) or (kb|g.2716.peg.2736)

21. anteisoheptadecanoyl-glycerol-3-phosphate O-acyltransferase (rxn10206_c0), EC 2.3.1.15
   Glycerol-3-phosphate + fa12coa -> CoA + 1-anteisoheptadecanoyl-sn-glycerol 3-phosphate  (cytosol_0)
   Genes: ((kb|g.2716.peg.4443) and (kb|g.2716.peg.2100)) or (kb|g.2716.peg.4658)

22. anteisoheptadecanoyl-1-acylglycerol-3-phosphate O-acyltransferase (rxn10215_c0), EC 2.3.1.51
   fa12coa + 1-anteisoheptadecanoyl-sn-glycerol 3-phosphate -> CoA + 1,2-dianteisoheptadecanoyl-sn-glycerol 3-phosphate  (cytosol_0)
   Genes: kb|g.2716.peg.4476

23. anteisoheptadecanoyl-phosphatidate cytidylyltransferase (rxn10221_c0), EC 2.7.7.41
   CTP + 1,2-dianteisoheptadecanoyl-sn-glycerol 3-phosphate <-> PPi + CDP-1,2-dianteisoheptadecanoylglycerol  (cytosol_0)
   Genes: kb|g.2716.peg.3145

24. anteisoheptadecanoyl-CDPdiacylglycerol-serine O-phosphatidyltransferase (rxn10227_c0), EC 2.7.8.8
   L-Serine + CDP-1,2-dianteisoheptadecanoylglycerol -> CMP + H+ + Dianteisoheptadecanoylphosphatidylserine  (cytosol_0)
   Genes: kb|g.2716.peg.469

25. anteisoheptadecanoyl-phosphatidylserine decarboxylase (rxn10233_c0), EC 4.1.1.65
   2 H+ + Dianteisoheptadecanoylphosphatidylserine <-> CO2 + Dianteisoheptadecanoylphosphatidylethanolamine  (cytosol_0)
   Genes: kb|g.2716.peg.4891

26. anteisoheptadecanoyl-CDPdiacylglycerol:sn-glycerol-3-phosphate 3-phosphatidyltransferase (rxn10260_c0), EC 2.7.8.5
   Glycerol-3-phosphate + CDP-1,2-dianteisoheptadecanoylglycerol <-> CMP + Dianteisoheptadecanoylphosphatidylglycerophosphate  (cytosol_0)
   Genes: kb|g.2716.peg.127

27. anteisoheptadecanoyl-Phosphatidylglycerophosphate phosphohydrolase (rxn10266_c0), EC 3.1.3.27
   H2O + Dianteisoheptadecanoylphosphatidylglycerophosphate -> Phosphate + H+ + Dianteisoheptadecanoylphosphatidylglycerol  (cytosol_0)
   Genes: (kb|g.2716.peg.2500) or (kb|g.2716.peg.3465)

28. anteisoheptadecanoyl-Diacylglycerol kinase (rxn10254_c0), EC 2.7.1.107
   ATP + 1,2-Dianteisoheptadecanoyl-sn-glycerol <-> ADP + 1,2-dianteisoheptadecanoyl-sn-glycerol 3-phosphate  (cytosol_0)
   Genes: kb|g.2716.peg.4096

29. Lysophospholipase L2 (2-acylglycerophosphotidate, n-C18:0) (rxn08822_c0), EC 3.1.1.5
   H2O + 2-octadecanoyl-sn-glycerol 3-phosphate <-> H+ + Glycerol-3-phosphate + ocdca  (cytosol_0)
   Genes: kb|g.2716.peg.4872

30. myristoyl-glycerol-3-phosphate O-acyltransferase (rxn10203_c0), EC 2.3.1.15
   Glycerol-3-phosphate + Myristoyl-CoA -> CoA + 1-tetradecanoyl-sn-glycerol 3-phosphate  (cytosol_0)
   Genes: ((kb|g.2716.peg.4443) and (kb|g.2716.peg.2100)) or (kb|g.2716.peg.4658)

31. myristoyl-1-acylglycerol-3-phosphate O-acyltransferase (rxn10212_c0), EC 2.3.1.51
   Myristoyl-CoA + 1-tetradecanoyl-sn-glycerol 3-phosphate -> CoA + 1,2-ditetradecanoyl-sn-glycerol 3-phosphate  (cytosol_0)
   Genes: kb|g.2716.peg.4476

32. diacylglycerol kinase (n-C14:0) (rxn08295_c0), EC 2.7.1.107
   ATP + 1,2-Diacyl-sn-glycerol ditetradecanoyl <-> ADP + 1,2-ditetradecanoyl-sn-glycerol 3-phosphate  (cytosol_0)
   Genes: kb|g.2716.peg.4096

33. CDP-diacylglycerol synthetase (n-C14:0) (rxn08307_c0), EC 2.7.7.41
   CTP + 1,2-ditetradecanoyl-sn-glycerol 3-phosphate <-> PPi + CDP-1,2-ditetradecanoylglycerol  (cytosol_0)
   Genes: kb|g.2716.peg.3145

34. Phosphatidylserine syntase (n-C14:0) (rxn09206_c0), EC 2.7.8.8
   L-Serine + CDP-1,2-ditetradecanoylglycerol -> CMP + H+ + phosphatidylserine ditetradecanoyl  (cytosol_0)
   Genes: kb|g.2716.peg.469

35. Phosphatidylserine decarboxylase (n-C14:0) (rxn09198_c0), EC 4.1.1.65
   2 H+ + phosphatidylserine ditetradecanoyl <-> CO2 + phosphatidylethanolamine ditetradecanoyl  (cytosol_0)
   Genes: kb|g.2716.peg.4891

36. CDP-Diacylglycerol pyrophostatase (n-C14:0) (rxn08200_c0), EC 3.6.1.26
   H2O + CDP-1,2-ditetradecanoylglycerol -> CMP + 1,2-ditetradecanoyl-sn-glycerol 3-phosphate  (cytosol_0)
   Genes: kb|g.2716.peg.4380

37. Phosphatidylglycerol synthase (n-C14:0) (rxn09109_c0), EC 2.7.8.5
   Glycerol-3-phosphate + CDP-1,2-ditetradecanoylglycerol <-> CMP + Phosphatidylglycerophosphate ditetradecanoyl  (cytosol_0)
   Genes: kb|g.2716.peg.127

38. phosphatidylglycerol phosphate phosphatase (n-C14:0) (rxn09102_c0), EC 3.1.3.27
   H2O + Phosphatidylglycerophosphate ditetradecanoyl -> Phosphate + H+ + Phosphatidylglycerol ditetradecanoyl  (cytosol_0)
   Genes: (kb|g.2716.peg.2500) or (kb|g.2716.peg.3465)

39. Lysophospholipase L1 (2-acylglycerophosphotidate, n-C14:0) (periplasm) (rxn08797_c0), EC 3.1.1.5
   H2O + 1-tetradecanoyl-sn-glycerol 3-phosphate <-> H+ + Glycerol-3-phosphate + Myristic acid  (cytosol_0)
   Genes: kb|g.2716.peg.4872

40. glycerol-3-phosphate acyltransferase (C16:0) (rxn08549_c0), EC 2.3.1.15
   Glycerol-3-phosphate + Palmitoyl-ACP -> ACP + 1-hexadecanoyl-sn-glycerol 3-phosphate  (cytosol_0)
   Genes: ((kb|g.2716.peg.4443) and (kb|g.2716.peg.2100)) or (kb|g.2716.peg.4658)

41. 2-methylpropionyl-CoA:[acyl-carrier-protein] transferase (rxn05408_c0), EC 2.3.1.0
   Isobutyryl-CoA + ACP <-> CoA + isobutyryl-ACP  (cytosol_0)
   Genes: (kb|g.2716.peg.1341) or (kb|g.2716.peg.2420)

42. 2-methylpropionyl-ACP:malonyl-[acyl-carrier-protein] C-acyltransferase (decarboxylating) (rxn05409_c0), EC 2.3.1.0
   H+ + Malonyl-acyl-carrierprotein- + isobutyryl-ACP -> CO2 + ACP + 4-methyl-3-oxo-pentanoyl-ACP  (cytosol_0)
   Genes: (kb|g.2716.peg.2043) and ((kb|g.2716.peg.2324) or (kb|g.2716.peg.1693))

43. 13-methyl-tetra-decanoyl-ACP:[acyl-carrier-protein] transferase (rxn05453_c0), EC 2.3.1.0
   CoA + 13-methyl-tetra-decanoyl-ACP <-> fa3coa + ACP  (cytosol_0)
   Genes: (kb|g.2716.peg.1341) or (kb|g.2716.peg.2420)

44. isopentadecanoyl-1-acylglycerol-3-phosphate O-acyltransferase (rxn10217_c0), EC 2.3.1.51
   fa3coa + 1-isopentadecanoyl-sn-glycerol 3-phosphate -> CoA + 1,2-diisopentadecanoyl-sn-glycerol 3-phosphate  (cytosol_0)
   Genes: kb|g.2716.peg.4476

45. isopentadecanoyl-Diacylglycerol kinase (rxn10256_c0), EC 2.7.1.107
   ATP + 1,2-Diisopentadecanoyl-sn-glycerol <-> ADP + 1,2-diisopentadecanoyl-sn-glycerol 3-phosphate  (cytosol_0)
   Genes: kb|g.2716.peg.4096

46. isopentadecanoyl-phosphatidate cytidylyltransferase (rxn10223_c0), EC 2.7.7.41
   CTP + 1,2-diisopentadecanoyl-sn-glycerol 3-phosphate <-> PPi + CDP-1,2-diisopentadecanoylglycerol  (cytosol_0)
   Genes: kb|g.2716.peg.3145

47. isopentadecanoyl-CDPdiacylglycerol-serine O-phosphatidyltransferase (rxn10229_c0), EC 2.7.8.8
   L-Serine + CDP-1,2-diisopentadecanoylglycerol -> CMP + H+ + Diisopentadecanoylphosphatidylserine  (cytosol_0)
   Genes: kb|g.2716.peg.469

48. isopentadecanoyl-phosphatidylserine decarboxylase (rxn10235_c0), EC 4.1.1.65
   2 H+ + Diisopentadecanoylphosphatidylserine <-> CO2 + Diisopentadecanoylphosphatidylethanolamine  (cytosol_0)
   Genes: kb|g.2716.peg.4891

49. isopentadecanoyl-CDPdiacylglycerol:sn-glycerol-3-phosphate 3-phosphatidyltransferase (rxn10262_c0), EC 2.7.8.5
   Glycerol-3-phosphate + CDP-1,2-diisopentadecanoylglycerol <-> CMP + Diisopentadecanoylphosphatidylglycerophosphate  (cytosol_0)
   Genes: kb|g.2716.peg.127

50. isopentadecanoyl-Phosphatidylglycerophosphate phosphohydrolase (rxn10268_c0), EC 3.1.3.27
   H2O + Diisopentadecanoylphosphatidylglycerophosphate -> Phosphate + H+ + Diisopentadecanoylphosphatidylglycerol  (cytosol_0)
   Genes: (kb|g.2716.peg.2500) or (kb|g.2716.peg.3465)

51. isopentadecanoyl-glycerol-3-phosphate O-acyltransferase (rxn10208_c0), EC 2.3.1.15
   Glycerol-3-phosphate + fa3coa -> CoA + 1-isopentadecanoyl-sn-glycerol 3-phosphate  (cytosol_0)
   Genes: ((kb|g.2716.peg.4443) and (kb|g.2716.peg.2100)) or (kb|g.2716.peg.4658)

52. 14-methyl-hexa-decanoyl-ACP:[acyl-carrier-protein] transferase (rxn05452_c0), EC 2.3.1.0
   CoA + 14-methyl-hexa-decanoyl-ACP <-> fa12coa + ACP  (cytosol_0)
   Genes: (kb|g.2716.peg.1341) or (kb|g.2716.peg.2420)

53. stearyl-ACP:[acyl-carrier-protein] transferase (rxn05459_c0), EC 2.3.1.3
   CoA + Octodecanoyl-ACP <-> strcoa + ACP  (cytosol_0)
   Genes: (kb|g.2716.peg.1341) or (kb|g.2716.peg.2420)

54. stearoyl-1-acylglycerol-3-phosphate O-acyltransferase (rxn10213_c0), EC 2.3.1.51
   strcoa + 1-octadecanoyl-sn-glycerol 3-phosphate -> CoA + 1,2-dioctadecanoyl-sn-glycerol 3-phosphate  (cytosol_0)
   Genes: kb|g.2716.peg.4476

55. CDP-diacylglycerol synthetase (n-C18:0) (rxn08311_c0), EC 2.7.7.41
   CTP + 1,2-dioctadecanoyl-sn-glycerol 3-phosphate <-> PPi + CDP-1,2-dioctadecanoylglycerol  (cytosol_0)
   Genes: kb|g.2716.peg.3145

56. CDP-Diacylglycerol pyrophostatase (n-C18:0) (rxn08204_c0), EC 3.6.1.26
   H2O + CDP-1,2-dioctadecanoylglycerol -> CMP + 1,2-dioctadecanoyl-sn-glycerol 3-phosphate  (cytosol_0)
   Genes: kb|g.2716.peg.4380

57. diacylglycerol kinase (n-C18:0) (rxn08299_c0), EC 2.7.1.107
   ATP + 1,2-Diacyl-sn-glycerol dioctadecanoyl <-> ADP + 1,2-dioctadecanoyl-sn-glycerol 3-phosphate  (cytosol_0)
   Genes: kb|g.2716.peg.4096

58. Phosphatidylserine syntase (n-C18:0) (rxn09210_c0), EC 2.7.8.8
   L-Serine + CDP-1,2-dioctadecanoylglycerol -> CMP + H+ + phosphatidylserine dioctadecanoyl  (cytosol_0)
   Genes: kb|g.2716.peg.469

59. Phosphatidylserine decarboxylase (n-C18:0) (rxn09202_c0), EC 4.1.1.65
   2 H+ + phosphatidylserine dioctadecanoyl <-> CO2 + phosphatidylethanolamine dioctadecanoyl  (cytosol_0)
   Genes: kb|g.2716.peg.4891

60. Phosphatidylglycerol synthase (n-C18:0) (rxn09113_c0), EC 2.7.8.5
   Glycerol-3-phosphate + CDP-1,2-dioctadecanoylglycerol <-> CMP + Phosphatidylglycerophosphate dioctadecanoyl  (cytosol_0)
   Genes: kb|g.2716.peg.127

61. phosphatidylglycerol phosphate phosphatase (n-C18:0) (rxn09106_c0), EC 3.1.3.27
   H2O + Phosphatidylglycerophosphate dioctadecanoyl -> Phosphate + H+ + Phosphatidylglycerol dioctadecanoyl  (cytosol_0)
   Genes: (kb|g.2716.peg.2500) or (kb|g.2716.peg.3465)

62. 3-methylbutanoyl-CoA:[acyl-carrier-protein] transferase (rxn05383_c0), EC 2.3.1.0
   Isovaleryl-CoA + ACP <-> CoA + isovaleryl-ACP  (cytosol_0)
   Genes: (kb|g.2716.peg.1341) or (kb|g.2716.peg.2420)

63. 3-methylbutanoyl-ACP:malonyl-[acyl-carrier-protein] C-acyltransferase (decarboxylating) (rxn05384_c0), EC 2.3.1.0
   H+ + Malonyl-acyl-carrierprotein- + isovaleryl-ACP -> CO2 + ACP + 5-methyl-3-oxo-hexanoyl-ACP  (cytosol_0)
   Genes: (kb|g.2716.peg.2043) and ((kb|g.2716.peg.2324) or (kb|g.2716.peg.1693))

64. 14-methyl-pentadecanoyl-ACP:[acyl-carrier-protein] transferase (rxn05456_c0), EC 2.3.1.0
   CoA + 14-methyl-pentadecanoyl-ACP <-> fa6coa + ACP  (cytosol_0)
   Genes: (kb|g.2716.peg.1341) or (kb|g.2716.peg.2420)

65. isohexadecanoyl-1-acylglycerol-3-phosphate O-acyltransferase (rxn10219_c0), EC 2.3.1.51
   fa6coa + 1-isohexadecanoyl-sn-glycerol 3-phosphate -> CoA + 1,2-diisohexadecanoyl-sn-glycerol 3-phosphate  (cytosol_0)
   Genes: kb|g.2716.peg.4476

66. isohexadecanoyl-phosphatidate cytidylyltransferase (rxn10225_c0), EC 2.7.7.41
   CTP + 1,2-diisohexadecanoyl-sn-glycerol 3-phosphate <-> PPi + CDP-1,2-diisohexadecanoylglycerol  (cytosol_0)
   Genes: kb|g.2716.peg.3145

67. isohexadecanoyl-CDPdiacylglycerol:sn-glycerol-3-phosphate 3-phosphatidyltransferase (rxn10264_c0), EC 2.7.8.5
   Glycerol-3-phosphate + CDP-1,2-diisohexadecanoylglycerol <-> CMP + Diisohexadecanoylphosphatidylglycerophosphate  (cytosol_0)
   Genes: kb|g.2716.peg.127

68. isohexadecanoyl-Phosphatidylglycerophosphate phosphohydrolase (rxn10270_c0), EC 3.1.3.27
   H2O + Diisohexadecanoylphosphatidylglycerophosphate -> Phosphate + H+ + Diisohexadecanoylphosphatidylglycerol  (cytosol_0)
   Genes: (kb|g.2716.peg.2500) or (kb|g.2716.peg.3465)

69. isohexadecanoyl-CDPdiacylglycerol-serine O-phosphatidyltransferase (rxn10231_c0), EC 2.7.8.8
   L-Serine + CDP-1,2-diisohexadecanoylglycerol -> CMP + H+ + Diisohexadecanoylphosphatidylserine  (cytosol_0)
   Genes: kb|g.2716.peg.469

70. isohexadecanoyl-phosphatidylserine decarboxylase (rxn10237_c0), EC 4.1.1.65
   2 H+ + Diisohexadecanoylphosphatidylserine <-> CO2 + Diisohexadecanoylphosphatidylethanolamine  (cytosol_0)
   Genes: kb|g.2716.peg.4891

71. isohexadecanoyl-Diacylglycerol kinase (rxn10258_c0), EC 2.7.1.107
   ATP + 1,2-Diisohexadecanoyl-sn-glycerol <-> ADP + 1,2-diisohexadecanoyl-sn-glycerol 3-phosphate  (cytosol_0)
   Genes: kb|g.2716.peg.4096

72. isohexadecanoyl-glycerol-3-phosphate O-acyltransferase (rxn10210_c0), EC 2.3.1.15
   Glycerol-3-phosphate + fa6coa -> CoA + 1-isohexadecanoyl-sn-glycerol 3-phosphate  (cytosol_0)
   Genes: ((kb|g.2716.peg.4443) and (kb|g.2716.peg.2100)) or (kb|g.2716.peg.4658)

73. 12-methyl-tridecanoyl-ACP:[acyl-carrier-protein] transferase (rxn05455_c0), EC 2.3.1.0
   CoA + 12-methyl-tridecanoyl-ACP <-> fa1coa + ACP  (cytosol_0)
   Genes: (kb|g.2716.peg.1341) or (kb|g.2716.peg.2420)

74. isotetradecanoyl-glycerol-3-phosphate O-acyltransferase (rxn10207_c0), EC 2.3.1.15
   Glycerol-3-phosphate + fa1coa -> CoA + 1-isotetradecanoyl-sn-glycerol 3-phosphate  (cytosol_0)
   Genes: ((kb|g.2716.peg.4443) and (kb|g.2716.peg.2100)) or (kb|g.2716.peg.4658)

75. isotetradecanoyl-1-acylglycerol-3-phosphate O-acyltransferase (rxn10216_c0), EC 2.3.1.51
   fa1coa + 1-isotetradecanoyl-sn-glycerol 3-phosphate -> CoA + 1,2-diisotetradecanoyl-sn-glycerol 3-phosphate  (cytosol_0)
   Genes: kb|g.2716.peg.4476

76. isotetradecanoyl-Diacylglycerol kinase (rxn10255_c0), EC 2.7.1.107
   ATP + 1,2-Diisotetradecanoyl-sn-glycerol <-> ADP + 1,2-diisotetradecanoyl-sn-glycerol 3-phosphate  (cytosol_0)
   Genes: kb|g.2716.peg.4096

77. isotetradecanoyl-phosphatidate cytidylyltransferase (rxn10222_c0), EC 2.7.7.41
   CTP + 1,2-diisotetradecanoyl-sn-glycerol 3-phosphate <-> PPi + CDP-1,2-diisotetradecanoylglycerol  (cytosol_0)
   Genes: kb|g.2716.peg.3145

78. isotetradecanoyl-CDPdiacylglycerol:sn-glycerol-3-phosphate 3-phosphatidyltransferase (rxn10261_c0), EC 2.7.8.5
   Glycerol-3-phosphate + CDP-1,2-diisotetradecanoylglycerol <-> CMP + Diisotetradecanoylphosphatidylglycerophosphate  (cytosol_0)
   Genes: kb|g.2716.peg.127

79. isotetradecanoyl-Phosphatidylglycerophosphate phosphohydrolase (rxn10267_c0), EC 3.1.3.27
   H2O + Diisotetradecanoylphosphatidylglycerophosphate -> Phosphate + H+ + Diisotetradecanoylphosphatidylglycerol  (cytosol_0)
   Genes: (kb|g.2716.peg.2500) or (kb|g.2716.peg.3465)

80. isotetradecanoyl-CDPdiacylglycerol-serine O-phosphatidyltransferase (rxn10228_c0), EC 2.7.8.8
   L-Serine + CDP-1,2-diisotetradecanoylglycerol -> CMP + H+ + Diisotetradecanoylphosphatidylserine  (cytosol_0)
   Genes: kb|g.2716.peg.469

81. isotetradecanoyl-phosphatidylserine decarboxylase (rxn10234_c0), EC 4.1.1.65
   2 H+ + Diisotetradecanoylphosphatidylserine <-> CO2 + Diisotetradecanoylphosphatidylethanolamine  (cytosol_0)
   Genes: kb|g.2716.peg.4891

82. 12-methyl-tetra-decanoyl-ACP:[acyl-carrier-protein] transferase (rxn05451_c0), EC 2.3.1.0
   CoA + 12-methyl-tetra-decanoyl-ACP <-> fa4coa + ACP  (cytosol_0)
   Genes: (kb|g.2716.peg.1341) or (kb|g.2716.peg.2420)

83. anteisopentadecanoyl-glycerol-3-phosphate O-acyltransferase (rxn10209_c0), EC 2.3.1.15
   Glycerol-3-phosphate + fa4coa -> CoA + 1-anteisopentadecanoyl-sn-glycerol 3-phosphate  (cytosol_0)
   Genes: ((kb|g.2716.peg.4443) and (kb|g.2716.peg.2100)) or (kb|g.2716.peg.4658)

84. anteisopentadecanoyl-1-acylglycerol-3-phosphate O-acyltransferase (rxn10218_c0), EC 2.3.1.51
   fa4coa + 1-anteisopentadecanoyl-sn-glycerol 3-phosphate -> CoA + 1,2-dianteisopentadecanoyl-sn-glycerol 3-phosphate  (cytosol_0)
   Genes: kb|g.2716.peg.4476

85. anteisopentadecanoyl-Diacylglycerol kinase (rxn10257_c0), EC 2.7.1.107
   ATP + 1,2-Dianteisopentadecanoyl-sn-glycerol <-> ADP + 1,2-dianteisopentadecanoyl-sn-glycerol 3-phosphate  (cytosol_0)
   Genes: kb|g.2716.peg.4096

86. anteisopentadecanoyl-phosphatidate cytidylyltransferase (rxn10224_c0), EC 2.7.7.41
   CTP + 1,2-dianteisopentadecanoyl-sn-glycerol 3-phosphate <-> PPi + CDP-1,2-dianteisopentadecanoylglycerol  (cytosol_0)
   Genes: kb|g.2716.peg.3145

87. anteisopentadecanoyl-CDPdiacylglycerol-serine O-phosphatidyltransferase (rxn10230_c0), EC 2.7.8.8
   L-Serine + CDP-1,2-dianteisopentadecanoylglycerol -> CMP + H+ + Dianteisopentadecanoylphosphatidylserine  (cytosol_0)
   Genes: kb|g.2716.peg.469

88. anteisopentadecanoyl-phosphatidylserine decarboxylase (rxn10236_c0), EC 4.1.1.65
   2 H+ + Dianteisopentadecanoylphosphatidylserine <-> CO2 + Dianteisopentadecanoylphosphatidylethanolamine  (cytosol_0)
   Genes: kb|g.2716.peg.4891

89. anteisopentadecanoyl-CDPdiacylglycerol:sn-glycerol-3-phosphate 3-phosphatidyltransferase (rxn10263_c0), EC 2.7.8.5
   Glycerol-3-phosphate + CDP-1,2-dianteisopentadecanoylglycerol <-> CMP + Dianteisopentadecanoylphosphatidylglycerophosphate  (cytosol_0)
   Genes: kb|g.2716.peg.127

90. anteisopentadecanoyl-Phosphatidylglycerophosphate phosphohydrolase (rxn10269_c0), EC 3.1.3.27
   H2O + Dianteisopentadecanoylphosphatidylglycerophosphate -> Phosphate + H+ + Dianteisopentadecanoylphosphatidylglycerol  (cytosol_0)
   Genes: (kb|g.2716.peg.2500) or (kb|g.2716.peg.3465)

91. 2-methylbutanoyl-CoA:[acyl-carrier-protein] transferase (rxn05358_c0), EC 2.3.1.0
   2-Methylbutyryl-CoA + ACP <-> CoA + 2-methylbutyryl-ACP  (cytosol_0)
   Genes: (kb|g.2716.peg.1341) or (kb|g.2716.peg.2420)

92. 4-methyl-3-oxo-hexanoyl-ACP:malonyl-[acyl-carrier-protein] C-acyltransferase (decarboxylating) (rxn05359_c0), EC 2.3.1.0
   H+ + Malonyl-acyl-carrierprotein- + 2-methylbutyryl-ACP -> CO2 + ACP + 4-methyl-3-oxo-hexanoyl-ACP  (cytosol_0)
   Genes: (kb|g.2716.peg.2043) and ((kb|g.2716.peg.2324) or (kb|g.2716.peg.1693))

93. tetradecanoyl-ACP:[acyl-carrier-protein] transferase (rxn05457_c0)
   CoA + Myristoyl-ACP <-> Myristoyl-CoA + ACP  (cytosol_0)
   Genes: (kb|g.2716.peg.1341) or (kb|g.2716.peg.2420)

94. 15-methyl-hexa-decanoyl-ACP:[acyl-carrier-protein] transferase (rxn05454_c0), EC 2.3.1.0
   CoA + 15-methyl-hexa-decanoyl-ACP <-> fa11coa + ACP  (cytosol_0)
   Genes: (kb|g.2716.peg.1341) or (kb|g.2716.peg.2420)

95. isoheptadecanoyl-1-acylglycerol-3-phosphate O-acyltransferase (rxn10214_c0), EC 2.3.1.51
   fa11coa + 1-isoheptadecanoyl-sn-glycerol 3-phosphate -> CoA + 1,2-diisoheptadecanoyl-sn-glycerol 3-phosphate  (cytosol_0)
   Genes: kb|g.2716.peg.4476

96. isoheptadecanoyl-Diacylglycerol kinase (rxn10253_c0), EC 2.7.1.107
   ATP + 1,2-Diisoheptadecanoyl-sn-glycerol <-> ADP + 1,2-diisoheptadecanoyl-sn-glycerol 3-phosphate  (cytosol_0)
   Genes: kb|g.2716.peg.4096

97. isoheptadecanoyl-phosphatidate cytidylyltransferase (rxn10220_c0), EC 2.7.7.41
   CTP + 1,2-diisoheptadecanoyl-sn-glycerol 3-phosphate <-> PPi + CDP-1,2-diisoheptadecanoylglycerol  (cytosol_0)
   Genes: kb|g.2716.peg.3145

98. isoheptadecanoyl-CDPdiacylglycerol-serine O-phosphatidyltransferase (rxn10226_c0), EC 2.7.8.8
   L-Serine + CDP-1,2-diisoheptadecanoylglycerol -> CMP + H+ + Diisoheptadecanoylphosphatidylserine  (cytosol_0)
   Genes: kb|g.2716.peg.469

99. isoheptadecanoyl-phosphatidylserine decarboxylase (rxn10232_c0), EC 4.1.1.65
   2 H+ + Diisoheptadecanoylphosphatidylserine <-> CO2 + Diisoheptadecanoylphosphatidylethanolamine  (cytosol_0)
   Genes: kb|g.2716.peg.4891

100. isoheptadecanoyl-glycerol-3-phosphate O-acyltransferase (rxn10205_c0), EC 2.3.1.15
   Glycerol-3-phosphate + fa11coa -> CoA + 1-isoheptadecanoyl-sn-glycerol 3-phosphate  (cytosol_0)
   Genes: ((kb|g.2716.peg.4443) and (kb|g.2716.peg.2100)) or (kb|g.2716.peg.4658)

101. 4-methyl-3-oxo-hexanoyl-ACP:NADP+ oxidoreductase (rxn05360_c0), EC 1.1.1.0
   NADPH + H+ + 4-methyl-3-oxo-hexanoyl-ACP <-> NADP + 4-methyl-3-hydroxy-hexanoyl-ACP  (cytosol_0)
   Genes: (kb|g.2716.peg.3511) or (kb|g.2716.peg.2235) or (kb|g.2716.peg.2016) or (kb|g.2716.peg.2368) or (kb|g.2716.peg.1904) or (kb|g.2716.peg.2745)

102. 4-methyl-3-hydroxy-hexanoyl-ACP hydro-lyase (rxn05361_c0), EC 4.2.1.0
   4-methyl-3-hydroxy-hexanoyl-ACP -> H2O + 4-methyl-trans-hex-2-enoyl-ACP  (cytosol_0)
   Genes: unknown gene

103. 4-methyl-trans-hex-2-enoyl-ACP:NAD+ oxidoreductase (A-specific) (rxn05433_c0), EC 1.3.1.0
   NADH + H+ + 4-methyl-trans-hex-2-enoyl-ACP -> NAD + 4-methyl-hexanoyl-ACP  (cytosol_0)
   Genes: kb|g.2716.peg.2034

104. 4-methyl-hexanoyl-ACP:malonyl-[acyl-carrier-protein] C-acyltransferase (decarboxylating) (rxn05363_c0), EC 2.3.1.0
   H+ + Malonyl-acyl-carrierprotein- + 4-methyl-hexanoyl-ACP -> CO2 + ACP + 6-methyl-3-oxo-octanoyl-ACP  (cytosol_0)
   Genes: (kb|g.2716.peg.2043) and ((kb|g.2716.peg.2324) or (kb|g.2716.peg.1693))

105. 6-methyl-3-oxo-octanoyl-ACP:NADP+ oxidoreductase (rxn05364_c0), EC 1.1.1.0
   NADPH + H+ + 6-methyl-3-oxo-octanoyl-ACP <-> NADP + 6-methyl-3-hydroxy-octanoyl-ACP  (cytosol_0)
   Genes: (kb|g.2716.peg.3511) or (kb|g.2716.peg.2235) or (kb|g.2716.peg.2016) or (kb|g.2716.peg.2368) or (kb|g.2716.peg.1904) or (kb|g.2716.peg.2745)

106. 6-methyl-3-hydroxy-octanoyl-ACP hydro-lyase (rxn05365_c0), EC 4.2.1.0
   6-methyl-3-hydroxy-octanoyl-ACP -> H2O + 6-methyl-trans-oct-2-enoyl-ACP  (cytosol_0)
   Genes: unknown gene

107. 6-methyl-trans-oct-2-enoyl-ACP:NAD+ oxidoreductase (A-specific) (rxn05434_c0), EC 1.3.1.0
   NADH + H+ + 6-methyl-trans-oct-2-enoyl-ACP -> NAD + 6-methyl-octanoyl-ACP  (cytosol_0)
   Genes: kb|g.2716.peg.2034

108. 6-methyl-octanoyl-ACP:malonyl-[acyl-carrier-protein] C-acyltransferase (decarboxylating) (rxn05367_c0), EC 2.3.1.0
   H+ + Malonyl-acyl-carrierprotein- + 6-methyl-octanoyl-ACP -> CO2 + ACP + 8-methyl-3-oxo-decanoyl-ACP  (cytosol_0)
   Genes: (kb|g.2716.peg.2043) and ((kb|g.2716.peg.2324) or (kb|g.2716.peg.1693))

109. 8-methyl-3-oxo-decanoyl-ACP:NADP+ oxidoreductase (rxn05368_c0), EC 1.1.1.0
   NADPH + H+ + 8-methyl-3-oxo-decanoyl-ACP <-> NADP + 8-methyl-3-hydroxy-decanoyl-ACP  (cytosol_0)
   Genes: (kb|g.2716.peg.3511) or (kb|g.2716.peg.2235) or (kb|g.2716.peg.2016) or (kb|g.2716.peg.2368) or (kb|g.2716.peg.1904) or (kb|g.2716.peg.2745)

110. 8-methyl-3-hydroxy-decanoyl-ACP hydro-lyase (rxn05369_c0), EC 4.2.1.0
   8-methyl-3-hydroxy-decanoyl-ACP -> H2O + 8-methyl-trans-dec-2-enoyl-ACP  (cytosol_0)
   Genes: unknown gene

111. 8-methyl-trans-dec-2-enoyl-ACP:NAD+ oxidoreductase (A-specific) (rxn05435_c0), EC 1.3.1.0
   NADH + H+ + 8-methyl-trans-dec-2-enoyl-ACP -> NAD + 8-methyl-decanoyl-ACP  (cytosol_0)
   Genes: kb|g.2716.peg.2034

112. 8-methyl-decanoyl-ACP:malonyl-[acyl-carrier-protein] C-acyltransferase (decarboxylating) (rxn05371_c0), EC 2.3.1.0
   H+ + Malonyl-acyl-carrierprotein- + 8-methyl-decanoyl-ACP -> CO2 + ACP + 10-methyl-3-oxo-dodecanoyl-ACP  (cytosol_0)
   Genes: (kb|g.2716.peg.2043) and ((kb|g.2716.peg.2324) or (kb|g.2716.peg.1693))

113. 10-methyl-3-oxo-dodecanoyl-ACP:NADP+ oxidoreductase (rxn05372_c0), EC 1.1.1.0
   NADPH + H+ + 10-methyl-3-oxo-dodecanoyl-ACP <-> NADP + 10-methyl-3-hydroxy-dodecanoyl-ACP  (cytosol_0)
   Genes: (kb|g.2716.peg.3511) or (kb|g.2716.peg.2235) or (kb|g.2716.peg.2016) or (kb|g.2716.peg.2368) or (kb|g.2716.peg.1904) or (kb|g.2716.peg.2745)

114. 10-methyl-3-hydroxy-dodecanoyl-ACP hydro-lyase (rxn05373_c0), EC 4.2.1.0
   10-methyl-3-hydroxy-dodecanoyl-ACP -> H2O + 10-methyl-trans-dodec-2-enoyl-ACP  (cytosol_0)
   Genes: unknown gene

115. 10-methyl-trans-dodec-2-enoyl-ACP:NAD+ oxidoreductase (A-specific) (rxn05436_c0), EC 1.3.1.0
   NADH + H+ + 10-methyl-trans-dodec-2-enoyl-ACP -> NAD + 10-methyl-dodecanoyl-ACP  (cytosol_0)
   Genes: kb|g.2716.peg.2034

116. 10-methyl-dodecanoyl-ACP:malonyl-[acyl-carrier-protein] C-acyltransferase (decarboxylating) (rxn05375_c0), EC 2.3.1.0
   H+ + Malonyl-acyl-carrierprotein- + 10-methyl-dodecanoyl-ACP -> CO2 + ACP + 12-methyl-3-oxo-tetra-decanoyl-ACP  (cytosol_0)
   Genes: (kb|g.2716.peg.2043) and ((kb|g.2716.peg.2324) or (kb|g.2716.peg.1693))

117. 12-methyl-3-oxo-tetra-decanoyl-ACP:NADP+ oxidoreductase (rxn05376_c0), EC 1.1.1.0
   NADPH + H+ + 12-methyl-3-oxo-tetra-decanoyl-ACP <-> NADP + 12-methyl-3-hydroxy-tetra-decanoyl-ACP  (cytosol_0)
   Genes: (kb|g.2716.peg.3511) or (kb|g.2716.peg.2235) or (kb|g.2716.peg.2016) or (kb|g.2716.peg.2368) or (kb|g.2716.peg.1904) or (kb|g.2716.peg.2745)

118. 12-methyl-3-hydroxy-tetra-decanoyl-ACP hydro-lyase (rxn05377_c0), EC 4.2.1.0
   12-methyl-3-hydroxy-tetra-decanoyl-ACP -> H2O + 12-methyl-trans-tetra-dec-2-enoyl-ACP  (cytosol_0)
   Genes: unknown gene

119. 12-methyl-trans-tetra-dec-2-enoyl-ACP:NAD+ oxidoreductase (A-specific) (rxn05437_c0), EC 1.3.1.0
   NADH + H+ + 12-methyl-trans-tetra-dec-2-enoyl-ACP -> NAD + 12-methyl-tetra-decanoyl-ACP  (cytosol_0)
   Genes: kb|g.2716.peg.2034

120. 12-methyl-tetra-decanoyl-ACP:malonyl-[acyl-carrier-protein] C-acyltransferase (decarboxylating) (rxn05379_c0), EC 2.3.1.0
   H+ + Malonyl-acyl-carrierprotein- + 12-methyl-tetra-decanoyl-ACP -> CO2 + ACP + 14-methyl-3-oxo-hexa-decanoyl-ACP  (cytosol_0)
   Genes: (kb|g.2716.peg.2043) and ((kb|g.2716.peg.2324) or (kb|g.2716.peg.1693))

121. 14-methyl-3-oxo-hexa-decanoyl-ACP:NADP+ oxidoreductase (rxn05380_c0), EC 1.1.1.0
   NADPH + H+ + 14-methyl-3-oxo-hexa-decanoyl-ACP <-> NADP + 14-methyl-3-hydroxy-hexa-decanoyl-ACP  (cytosol_0)
   Genes: (kb|g.2716.peg.3511) or (kb|g.2716.peg.2235) or (kb|g.2716.peg.2016) or (kb|g.2716.peg.2368) or (kb|g.2716.peg.1904) or (kb|g.2716.peg.2745)

122. 14-methyl-3-hydroxy-hexa-decanoyl-ACP hydro-lyase (rxn05381_c0), EC 4.2.1.0
   14-methyl-3-hydroxy-hexa-decanoyl-ACP -> H2O + 14-methyl-trans-hexa-dec-2-enoyl-ACP  (cytosol_0)
   Genes: unknown gene

123. 14-methyl-trans-hexa-dec-2-enoyl-ACP:NAD+ oxidoreductase (A-specific) (rxn05438_c0), EC 1.3.1.0
   NADH + H+ + 14-methyl-trans-hexa-dec-2-enoyl-ACP -> NAD + 14-methyl-hexa-decanoyl-ACP  (cytosol_0)
   Genes: kb|g.2716.peg.2034

124. 5-methyl-3-oxo-hexanoyl-ACP:NADP+ oxidoreductase (rxn05385_c0), EC 1.1.1.0
   NADPH + H+ + 5-methyl-3-oxo-hexanoyl-ACP <-> NADP + 5-methyl-3-hydroxy-hexanoyl-ACP  (cytosol_0)
   Genes: (kb|g.2716.peg.3511) or (kb|g.2716.peg.2235) or (kb|g.2716.peg.2016) or (kb|g.2716.peg.2368) or (kb|g.2716.peg.1904) or (kb|g.2716.peg.2745)

125. 5-methyl-3-hydroxy-hexanoyl-ACP hydro-lyase (rxn05386_c0), EC 4.2.1.0
   5-methyl-3-hydroxy-hexanoyl-ACP -> H2O + 5-methyl-trans-hex-2-enoyl-ACP  (cytosol_0)
   Genes: unknown gene

126. 5-methyl-trans-hex-2-enoyl-ACP:NAD+ oxidoreductase (A-specific) (rxn05439_c0), EC 1.3.1.0
   NADH + H+ + 5-methyl-trans-hex-2-enoyl-ACP -> NAD + 5-methyl-hexanoyl-ACP  (cytosol_0)
   Genes: kb|g.2716.peg.2034

127. 5-methyl-hexanoyl-ACP:malonyl-[acyl-carrier-protein] C-acyltransferase (decarboxylating) (rxn05388_c0), EC 2.3.1.0
   H+ + Malonyl-acyl-carrierprotein- + 5-methyl-hexanoyl-ACP -> CO2 + ACP + 7-methyl-3-oxo-octanoyl-ACP  (cytosol_0)
   Genes: (kb|g.2716.peg.2043) and ((kb|g.2716.peg.2324) or (kb|g.2716.peg.1693))

128. 7-methyl-3-oxo-octanoyl-ACP:NADP+ oxidoreductase (rxn05389_c0), EC 1.1.1.0
   NADPH + H+ + 7-methyl-3-oxo-octanoyl-ACP <-> NADP + 7-methyl-3-hydroxy-octanoyl-ACP  (cytosol_0)
   Genes: (kb|g.2716.peg.3511) or (kb|g.2716.peg.2235) or (kb|g.2716.peg.2016) or (kb|g.2716.peg.2368) or (kb|g.2716.peg.1904) or (kb|g.2716.peg.2745)

129. 7-methyl-3-hydroxy-octanoyl-ACP hydro-lyase (rxn05390_c0), EC 4.2.1.0
   7-methyl-3-hydroxy-octanoyl-ACP -> H2O + 7-methyl-trans-oct-2-enoyl-ACP  (cytosol_0)
   Genes: unknown gene

130. 7-methyl-trans-oct-2-enoyl-ACP:NAD+ oxidoreductase (A-specific) (rxn05440_c0), EC 1.3.1.0
   NADH + H+ + 7-methyl-trans-oct-2-enoyl-ACP -> NAD + 7-methyl-octanoyl-ACP  (cytosol_0)
   Genes: kb|g.2716.peg.2034

131. 7-methyl-octanoyl-ACP:malonyl-[acyl-carrier-protein] C-acyltransferase (decarboxylating) (rxn05392_c0), EC 2.3.1.0
   H+ + Malonyl-acyl-carrierprotein- + 7-methyl-octanoyl-ACP -> CO2 + ACP + 9-methyl-3-oxo-decanoyl-ACP  (cytosol_0)
   Genes: (kb|g.2716.peg.2043) and ((kb|g.2716.peg.2324) or (kb|g.2716.peg.1693))

132. 9-methyl-3-oxo-decanoyl-ACP:NADP+ oxidoreductase (rxn05393_c0), EC 1.1.1.0
   NADPH + H+ + 9-methyl-3-oxo-decanoyl-ACP <-> NADP + 9-methyl-3-hydroxy-decanoyl-ACP  (cytosol_0)
   Genes: (kb|g.2716.peg.3511) or (kb|g.2716.peg.2235) or (kb|g.2716.peg.2016) or (kb|g.2716.peg.2368) or (kb|g.2716.peg.1904) or (kb|g.2716.peg.2745)

133. 9-methyl-3-hydroxy-decanoyl-ACP hydro-lyase (rxn05394_c0), EC 4.2.1.0
   9-methyl-3-hydroxy-decanoyl-ACP -> H2O + 9-methyl-trans-dec-2-enoyl-ACP  (cytosol_0)
   Genes: unknown gene